AGORA2 Streptococcus agalactiae GB00219: Glycerophospholipid metabolism
Organism: Streptococcus agalactiae GB00219
130 reactions and 40 genes.

- 14-methyl-hexa-decanoyl-ACP + CoA <=> acyl carrier protein + fa12coa,Anteiso-C17:0 CoA Anteisoheptadecanoyl-CoA in the cytosol. 14-methyl-hexa-decanoyl-ACP[acyl-carrier-protein] transferase (EC 2.3.1.180), encoded by SAG0317_RS12600 or WP_001044781.1.
- 2-methylbutanoyl-CoA(4-) + acyl carrier protein <=> 2-methylbutanoyl-ACP,2-methylbutyryl-ACP + CoA in the cytosol. 2-methylbutanoyl-CoA[acyl-carrier-protein] transferase (EC 2.3.1.180), encoded by WP_001044781.1 or SAG0317_RS12600.
- 12-methyl-tetra-decanoyl-ACP + CoA <=> acyl carrier protein + fa4coa,Anteiso-C15:0 CoA Anteisopentadecanoyl-CoA in the cytosol. 12-methyl-tetra-decanoyl-ACP[acyl-carrier-protein] transferase (EC 2.3.1.180), encoded by WP_001044781.1 or SAG0317_RS12600.
- acyl carrier protein + isobutyryl-CoA(4-) <=> 2-methylpropionyl-ACP,isobutyryl-ACP + CoA in the cytosol. 2-methylpropionyl-CoA[acyl-carrier-protein] transferase (EC 2.3.1.180), encoded by SAG0317_RS12600 or WP_001044781.1.
- 14-methyl-pentadecanoyl-ACP + CoA <=> acyl carrier protein + fa6coa,Iso-C16:0 CoA Isohexadecanoyl-CoA in the cytosol. 14-methyl-pentadecanoyl-ACP[acyl-carrier-protein] transferase (EC 2.3.1.180), encoded by SAG0317_RS12600 or WP_001044781.1.
- 15-methyl-hexa-decanoyl-ACP + CoA <=> acyl carrier protein + fa11coa, Iso-C17:0 CoA Isoheptadecanoyl-CoA in the cytosol. 15-methyl-hexa-decanoyl-ACP[acyl-carrier-protein] transferase (EC 2.3.1.180), encoded by WP_001044781.1 or SAG0317_RS12600.
- 13-methyl-tetra-decanoyl-ACP + CoA <=> acyl carrier protein + fa3coa,Iso-C15:0 CoA Isopentadecanoyl-CoA in the cytosol. 13-methyl-tetra-decanoyl-ACP[acyl-carrier-protein] transferase (EC 2.3.1.180), encoded by SAG0317_RS12600 or WP_001044781.1.
- 12-methyl-tridecanoyl-ACP + CoA <=> acyl carrier protein + fa1coa,Iso-C14:0 CoA Isotetradecanoyl-CoA in the cytosol. 12-methyl-tridecanoyl-ACP[acyl-carrier-protein] transferase (EC 2.3.1.180), encoded by SAG0317_RS12600 or WP_001044781.1.
- acyl carrier protein + Isovaleryl-CoA <=> 3-methylbutanoyl-ACP,isovaleryl-ACP + CoA in the cytosol. 3-methylbutanoyl-CoA[acyl-carrier-protein] transferase (EC 2.3.1.180), encoded by WP_001044781.1 or SAG0317_RS12600.
- CoA + Palmitoyl-ACP (n-C16:0ACP) <=> acyl carrier protein + Palmitoyl-CoA (n-C16:0CoA) in the cytosol. hexadecanoyl-ACP[acyl-carrier-protein] transferase (EC 2.3.1.180), encoded by WP_001044781.1 or SAG0317_RS12600.
- CoA + Octadecanoyl-ACP (n-C18:0ACP) <=> acyl carrier protein + Stearoyl-CoA (n-C18:0CoA) in the cytosol. stearyl-ACP[acyl-carrier-protein] transferase (EC 2.3.1.180), encoded by WP_001044781.1 or SAG0317_RS12600.
- CoA + Myristoyl-ACP (n-C14:0ACP) <=> acyl carrier protein + Tetradecanoyl-CoA (n-C14:0CoA) in the cytosol. tetradecanoyl-ACP[acyl-carrier-protein] transferase (EC 2.3.1.180), encoded by SAG0317_RS12600 or WP_001044781.1.
- 1-tetradecanoyl-sn-glycerol 3-phosphate + Tetradecanoyl-CoA (n-C14:0CoA) => CoA + 1,2-ditetradecanoyl-sn-glycerol 3-phosphate in the cytosol. myristoyl-1-acylglycerol-3-phosphate O-acyltransferase (EC 2.3.1.51), encoded by SAG0317_RS15155.
- CTP + H+ + 1,2-ditetradecanoyl-sn-glycerol 3-phosphate => CDP-1,2-ditetradecanoylglycerol + Diphosphate in the cytosol. CDP-diacylglycerol synthetase (n-C14:0) (EC 2.7.7.41), encoded by WP_000664683.1 or SAG0317_RS11200.
- CDP-1,2-ditetradecanoylglycerol + Glycerol 3-phosphate => CMP + H+ + Phosphatidylglycerophosphate (ditetradecanoyl, n-C14:0) in the cytosol. Phosphatidylglycerol synthase (n-C14:0) (EC 2.7.8.5), encoded by SAG0317_RS16215 or WP_000239224.1.
- H2O + Phosphatidylglycerophosphate (ditetradecanoyl, n-C14:0) => Phosphatidylglycerol (ditetradecanoyl, n-C14:0) + phosphate in the cytosol. phosphatidylglycerol phosphate phosphatase (n-C14:0) (EC 3.1.3.27), encoded by SAG0317_RS14085.
- 2 Phosphatidylglycerol (ditetradecanoyl, n-C14:0) <=> cardiolipin (tetratetradecanoyl, n-C14:0) + Glycerol in the cytosol. myristoyl-cardiolipin synthase (EC 2.7.8.-), encoded by SAG0317_RS20365.
- 2 Phosphatidylglycerol (dihexadecanoyl, n-C16:0) <=> cardiolipin (tetrahexadecanoyl, n-C16:0) + Glycerol in the cytosol. palmitoyl-cardiolipin synthase (EC 2.7.8.-), encoded by SAG0317_RS20365.
- 2 Phosphatidylglycerol (dioctadecanoyl, n-C18:0) <=> cardiolipin (tetraoctadecanoyl, n-C18:0) + Glycerol in the cytosol. stearoyl-cardiolipin synthase (EC 2.7.8.-), encoded by SAG0317_RS20365.
- 2 Phosphatidylglycerol (12-methyl-tetradecanoyl, anteiso-C15) <=> cardiolipin (12-methyl-tetradecanoyl, anteiso-C15) + Glycerol in the cytosol. anteisopentadecanoyl-cardiolipin synthase (EC 2.7.8.-), encoded by SAG0317_RS20365.
- 2 Phosphatidylglycerol (14-methyl-hexadecanoyl, anteiso-C17) <=> cardiolipin (14-methyl-hexadecanoyl, anteiso-C17) + Glycerol in the cytosol. anteisoheptadecanoyl-cardiolipin synthase (EC 2.7.8.-), encoded by SAG0317_RS20365.
- 2 Phosphatidylglycerol (12-methyltridecanoyl, iso-C14) <=> cardiolipin (12-methyl-tridecanoyl, iso-C14) + Glycerol in the cytosol. isotetradecanoyl-cardiolipin synthase (EC 2.7.8.-), encoded by SAG0317_RS20365.
- 2 Phosphatidylglycerol (13-methyltetradecanoyl, iso-C15) <=> cardiolipin (13-methyl-tetradecanoyl, iso-C15) + Glycerol in the cytosol. isopentadecanoyl-cardiolipin synthase (EC 2.7.8.-), encoded by SAG0317_RS20365.
- 2 Phosphatidylglycerol (14-methylpentadecanoyl, iso-C16) <=> cardiolipin (14-methyl-pentadecanoyl, iso-C16) + Glycerol in the cytosol. isohexadecanoyl-cardiolipin synthase (EC 2.7.8.-), encoded by SAG0317_RS20365.
- 2 Phosphatidylglycerol (15-methyl-hexadecanoyl, iso-C17) <=> cardiolipin (15-methyl-hexadecanoyl, iso-C17) + Glycerol in the cytosol. isoheptadecanoyl-cardiolipin synthase (EC 2.7.8.-), encoded by SAG0317_RS20365.
- Glycerol + NAD+ => glycerone + H+ + NADH in the cytosol. Glycerol dehydrogenase (EC 1.1.1.6), encoded by (SAG0317_RS18390 or QOR44_RS01865 or QOR44_RS09470 or SAG0317_RS16840) or (QOR44_RS09470 or SAG0317_RS16840 or QOR44_RS01865 or SAG0317_RS18390).
- ATP + Glycerol => ADP + Glycerol 3-phosphate + H+ in the cytosol. Glycerol Kinase (EC 2.7.1.30), encoded by glpK or SAG0317_RS18680.
- Dodecanoyl-ACP (n-C12:0ACP) + Glycerol 3-phosphate => 1-acyl-sn-glycerol 3-phosphate(2-) + acyl carrier protein in the cytosol. glycerol-3-phosphate acyltransferase (C12:0) (EC 2.3.1.15), encoded by WP_001021324.1 or (SAG0317_RS17505 and SAG0317_RS20870).
- 1-acyl-sn-glycerol 3-phosphate(2-) + Dodecanoyl-ACP (n-C12:0ACP) => acyl carrier protein + 1,2-didodecanoyl-sn-glycerol 3-phosphate in the cytosol. 1-tetradecanoyl-sn-glycerol 3-phosphate O-acyltransferase (n-C12:0) (EC 2.3.1.51), encoded by SAG0317_RS15155.
- CTP + H+ + 1,2-didodecanoyl-sn-glycerol 3-phosphate => CDP-1,2-didodecanoylglycerol + Diphosphate in the cytosol. CDP-diacylglycerol synthetase (n-C12:0) (EC 2.7.7.41), encoded by SAG0317_RS11200 or WP_000664683.1.
- CDP-1,2-didodecanoylglycerol + Glycerol 3-phosphate => CMP + H+ + Phosphatidylglycerophosphate (didodecanoyl, n-C12:0) in the cytosol. Phosphatidylglycerol synthase (n-C12:0) (EC 2.7.8.5), encoded by SAG0317_RS16215 or WP_000239224.1.
- H2O + Phosphatidylglycerophosphate (didodecanoyl, n-C12:0) => Phosphatidylglycerol (didodecanoyl, n-C12:0) + phosphate in the cytosol. phosphatidylglycerol phosphate phosphatase (n-C14:0) (EC 3.1.3.27), encoded by SAG0317_RS14085.
- Glycerol 3-phosphate + Myristoyl-ACP (n-C14:0ACP) => 1-tetradecanoyl-sn-glycerol 3-phosphate + acyl carrier protein in the cytosol. glycerol-3-phosphate acyltransferase (C14:0) (EC 2.3.1.15), encoded by WP_001021324.1 or (SAG0317_RS17505 and SAG0317_RS20870).
- 1-tetradecanoyl-sn-glycerol 3-phosphate + Myristoyl-ACP (n-C14:0ACP) => acyl carrier protein + 1,2-ditetradecanoyl-sn-glycerol 3-phosphate in the cytosol. 1-tetradecanoyl-sn-glycerol 3-phosphate O-acyltransferase (n-C14:0) (EC 2.3.1.51), encoded by SAG0317_RS15155.
- Glycerol 3-phosphate + cis-tetradec-7-enoyl-[acyl-carrier protein] (n-C14:1) => 1-tetradec-7-enoyl-sn-glycerol 3-phosphate + acyl carrier protein in the cytosol. glycerol-3-phosphate acyltransferase (C14:1) (EC 2.3.1.15), encoded by WP_001021324.1 or (SAG0317_RS17505 and SAG0317_RS20870).
- 1-tetradec-7-enoyl-sn-glycerol 3-phosphate + cis-tetradec-7-enoyl-[acyl-carrier protein] (n-C14:1) => acyl carrier protein + 1,2-ditetradec-7-enoyl-sn-glycerol 3-phosphate in the cytosol. 1-tetradec-7-enoyl-sn-glycerol 3-phosphate O-acyltransferase (n-C14:1) (EC 2.3.1.51), encoded by SAG0317_RS15155.
- CTP + H+ + 1,2-ditetradec-7-enoyl-sn-glycerol 3-phosphate => CDP-1,2-ditetradec-7-enoylglycerol + Diphosphate in the cytosol. CDP-diacylglycerol synthetase (n-C14:1) (EC 2.7.7.41), encoded by WP_000664683.1 or SAG0317_RS11200.
- CDP-1,2-ditetradec-7-enoylglycerol + Glycerol 3-phosphate => CMP + H+ + Phosphatidylglycerophosphate (ditetradec-7-enoyl, n-C14:1) in the cytosol. Phosphatidylglycerol synthase (n-C14:1) (EC 2.7.8.5), encoded by SAG0317_RS16215 or WP_000239224.1.
- H2O + Phosphatidylglycerophosphate (ditetradec-7-enoyl, n-C14:1) => Phosphatidylglycerol (ditetradec-7-enoyl, n-C14:1) + phosphate in the cytosol. phosphatidylglycerol phosphate phosphatase (n-C14:1) (EC 3.1.3.27), encoded by SAG0317_RS14085.
- Glycerol 3-phosphate + Palmitoyl-ACP (n-C16:0ACP) => 1-hexadecanoyl-sn-glycerol 3-phosphate + acyl carrier protein in the cytosol. glycerol-3-phosphate acyltransferase (C16:0) (EC 2.3.1.15), encoded by WP_001021324.1 or (SAG0317_RS17505 and SAG0317_RS20870).
- 1-hexadecanoyl-sn-glycerol 3-phosphate + Palmitoyl-CoA (n-C16:0CoA) => CoA + 1,2-dihexadecanoyl-sn-glycerol 3-phosphate in the cytosol. palmitoyl-1-acylglycerol-3-phosphate O-acyltransferase (EC 2.3.1.51), encoded by SAG0317_RS15155.
- CTP + H+ + 1,2-dihexadecanoyl-sn-glycerol 3-phosphate => CDP-1,2-dihexadecanoylglycerol + Diphosphate in the cytosol. CDP-diacylglycerol synthetase (n-C16:0) (EC 2.7.7.41), encoded by WP_000664683.1 or SAG0317_RS11200.
- CDP-1,2-dihexadecanoylglycerol + Glycerol 3-phosphate => CMP + H+ + Phosphatidylglycerophosphate (dihexadecanoyl, n-C16:0) in the cytosol. Phosphatidylglycerol synthase (n-C16:0) (EC 2.7.8.5), encoded by WP_000239224.1 or SAG0317_RS16215.
- H2O + Phosphatidylglycerophosphate (dihexadecanoyl, n-C16:0) => Phosphatidylglycerol (dihexadecanoyl, n-C16:0) + phosphate in the cytosol. phosphatidylglycerol phosphate phosphatase (n-C16:0) (EC 3.1.3.27), encoded by SAG0317_RS14085.
- 1-hexadecanoyl-sn-glycerol 3-phosphate + Palmitoyl-ACP (n-C16:0ACP) => acyl carrier protein + 1,2-dihexadecanoyl-sn-glycerol 3-phosphate in the cytosol. 1-hexadecanoyl-sn-glycerol 3-phosphate O-acyltransferase (n-C16:0) (EC 2.3.1.51), encoded by SAG0317_RS15155.
- Glycerol 3-phosphate + cis-hexadec-9-enoyl-[acyl-carrier protein] (n-C16:1) => 1-hexadec-9-enoyl-sn-glycerol 3-phosphate + acyl carrier protein in the cytosol. glycerol-3-phosphate acyltransferase (C16:1) (EC 2.3.1.15), encoded by WP_001021324.1 or (SAG0317_RS20870 and SAG0317_RS17505).
- 1-hexadec-9-enoyl-sn-glycerol 3-phosphate + cis-hexadec-9-enoyl-[acyl-carrier protein] (n-C16:1) => acyl carrier protein + 1,2-dihexadec-9-enoyl-sn-glycerol 3-phosphate in the cytosol. 1-hexadec-7-enoyl-sn-glycerol 3-phosphate O-acyltransferase (n-C16:1) (EC 2.3.1.51), encoded by SAG0317_RS15155.
- CTP + H+ + 1,2-dihexadec-9-enoyl-sn-glycerol 3-phosphate => CDP-1,2-dihexadec-9-enoylglycerol + Diphosphate in the cytosol. CDP-diacylglycerol synthetase (n-C16:1) (EC 2.7.7.41), encoded by WP_000664683.1 or SAG0317_RS11200.
- CDP-1,2-dihexadec-9-enoylglycerol + Glycerol 3-phosphate => CMP + H+ + Phosphatidylglycerophosphate (dihexadec-9-enoyl, n-C16:1) in the cytosol. Phosphatidylglycerol synthase (n-C16:1) (EC 2.7.8.5), encoded by WP_000239224.1 or SAG0317_RS16215.
- H2O + Phosphatidylglycerophosphate (dihexadec-9-enoyl, n-C16:1) => Phosphatidylglycerol (dihexadec-9-enoyl, n-C16:1) + phosphate in the cytosol. phosphatidylglycerol phosphate phosphatase (n-C16:1) (EC 3.1.3.27), encoded by SAG0317_RS14085.
- Glycerol 3-phosphate + Octadecanoyl-ACP (n-C18:0ACP) => 1-octadecanoyl-sn-glycerol 3-phosphate + acyl carrier protein in the cytosol. glycerol-3-phosphate acyltransferase (C18:0) (EC 2.3.1.15), encoded by WP_001021324.1 or (SAG0317_RS17505 and SAG0317_RS20870).
- 1-octadecanoyl-sn-glycerol 3-phosphate + Stearoyl-CoA (n-C18:0CoA) => CoA + 1,2-dioctadecanoyl-sn-glycerol 3-phosphate in the cytosol. stearoyl-1-acylglycerol-3-phosphate O-acyltransferase (EC 2.3.1.51), encoded by SAG0317_RS15155.
- CTP + H+ + 1,2-dioctadecanoyl-sn-glycerol 3-phosphate => CDP-1,2-dioctadecanoylglycerol + Diphosphate in the cytosol. CDP-diacylglycerol synthetase (n-C18:0) (EC 2.7.7.41), encoded by SAG0317_RS11200 or WP_000664683.1.
- CDP-1,2-dioctadecanoylglycerol + Glycerol 3-phosphate => CMP + H+ + Phosphatidylglycerophosphate (dioctadecanoyl, n-C18:0) in the cytosol. Phosphatidylglycerol synthase (n-C18:0) (EC 2.7.8.5), encoded by WP_000239224.1 or SAG0317_RS16215.
- H2O + Phosphatidylglycerophosphate (dioctadecanoyl, n-C18:0) => Phosphatidylglycerol (dioctadecanoyl, n-C18:0) + phosphate in the cytosol. phosphatidylglycerol phosphate phosphatase (n-C18:0) (EC 3.1.3.27), encoded by SAG0317_RS14085.
- CDP-1,2-dioctadecanoylglycerol + L-serine => CMP + H+ + phosphatidylserine (dioctadecanoyl, n-C18:0) in the cytosol. Phosphatidylserine syntase (n-C18:0) (EC 2.7.8.8), no gene assigned.
- H+ + phosphatidylserine (dioctadecanoyl, n-C18:0) => CO2 + phosphatidylethanolamine (dioctadecanoyl, n-C18:0) in the cytosol. Phosphatidylserine decarboxylase (n-C18:0) (EC 4.1.1.65), no gene assigned.
- H2O + 1,2-dioctadecanoyl-sn-glycerol 3-phosphate => 1,2-Diacyl-sn-glycerol (dioctadecanoyl, n-C18:0) + phosphate in the cytosol. Phosphatidate phosphatase (n-C18:0) (EC 3.1.3.4), no gene assigned.
- 1,2-Diacyl-sn-glycerol (dioctadecanoyl, n-C18:0) + ATP => ADP + H+ + 1,2-dioctadecanoyl-sn-glycerol 3-phosphate in the cytosol. diacylglycerol kinase (n-C18:0) (EC 2.7.1.107), encoded by WP_000177414.1 or WP_000744293.1 or SAG0317_RS17015 or WP_000833762.1.
- 1-octadecanoyl-sn-glycerol 3-phosphate + Octadecanoyl-ACP (n-C18:0ACP) => acyl carrier protein + 1,2-dioctadecanoyl-sn-glycerol 3-phosphate in the cytosol. 1-octadecanoyl-sn-glycerol 3-phosphate O-acyltransferase (n-C18:0) (EC 2.3.1.51), encoded by SAG0317_RS15155.
- Glycerol 3-phosphate + cis-octadec-11-enoyl-[acyl-carrier protein] (n-C18:1) => 1-octadec-11-enoyl-sn-glycerol 3-phosphate + acyl carrier protein in the cytosol. glycerol-3-phosphate acyltransferase (C18:1) (EC 2.3.1.15), encoded by WP_001021324.1 or (SAG0317_RS20870 and SAG0317_RS17505).
- 1-octadec-11-enoyl-sn-glycerol 3-phosphate + cis-octadec-11-enoyl-[acyl-carrier protein] (n-C18:1) => acyl carrier protein + 1,2-dioctadec-11-enoyl-sn-glycerol 3-phosphate in the cytosol. 1-octadec-7-enoyl-sn-glycerol 3-phosphate O-acyltransferase (n-C18:1) (EC 2.3.1.51), encoded by SAG0317_RS15155.
- CTP + H+ + 1,2-dioctadec-11-enoyl-sn-glycerol 3-phosphate => CDP-1,2-dioctadec-11-enoylglycerol + Diphosphate in the cytosol. CDP-diacylglycerol synthetase (n-C18:1) (EC 2.7.7.41), encoded by SAG0317_RS11200 or WP_000664683.1.
- CDP-1,2-dioctadec-11-enoylglycerol + Glycerol 3-phosphate => CMP + H+ + Phosphatidylglycerophosphate (dioctadec-11-enoyl, n-C18:1) in the cytosol. Phosphatidylglycerol synthase (n-C18:1) (EC 2.7.8.5), encoded by SAG0317_RS16215 or WP_000239224.1.
- H2O + Phosphatidylglycerophosphate (dioctadec-11-enoyl, n-C18:1) => Phosphatidylglycerol (dioctadec-11-enoyl, n-C18:1) + phosphate in the cytosol. phosphatidylglycerol phosphate phosphatase (n-C18:1) (EC 3.1.3.27), encoded by SAG0317_RS14085.
- fa4coa,Anteiso-C15:0 CoA Anteisopentadecanoyl-CoA + Glycerol 3-phosphate + H+ => 1-anteisopentadecanoyl-sn-glycerol 3-phosphate (12-methyl-tetradecanoyl, anteiso-C15) + CoA in the cytosol. anteisopentadecanoyl-glycerol-3-phosphate O-acyltransferase (EC 2.3.1.15), encoded by WP_001021324.1 or (SAG0317_RS17505 and SAG0317_RS20870).
- 1-anteisopentadecanoyl-sn-glycerol 3-phosphate (12-methyl-tetradecanoyl, anteiso-C15) + fa4coa,Anteiso-C15:0 CoA Anteisopentadecanoyl-CoA => CoA + H+ + 1,2-dianteisopentadecanoyl-sn-glycerol 3-phosphate (12-methyl-tetradecanoyl, anteiso-C15) in the cytosol. anteisopentadecanoyl-1-acylglycerol-3-phosphate O-acyltransferase (EC 2.3.1.51), encoded by SAG0317_RS15155.
- CTP + H+ + 1,2-dianteisopentadecanoyl-sn-glycerol 3-phosphate (12-methyl-tetradecanoyl, anteiso-C15) => CDP-1,2-dianteisopentadecanoylglycerol (12-methyl-tetradecanoyl, anteiso-C15) + Diphosphate in the cytosol. anteisopentadecanoyl-phosphatidate cytidylyltransferase (EC 2.7.7.41), encoded by WP_000664683.1 or SAG0317_RS11200.
- CDP-1,2-dianteisopentadecanoylglycerol (12-methyl-tetradecanoyl, anteiso-C15) + Glycerol 3-phosphate => CMP + H+ + Phosphatidylglycerophosphate (12-methyl-tetradecanoyl, anteiso-C15) in the cytosol. anteisopentadecanoyl-CDPdiacylglycerolsn-glycerol-3-phosphate 3-phosphatidyltransferase (EC 2.7.8.5), encoded by WP_000239224.1 or SAG0317_RS16215.
- H2O + Phosphatidylglycerophosphate (12-methyl-tetradecanoyl, anteiso-C15) => Phosphatidylglycerol (12-methyl-tetradecanoyl, anteiso-C15) + phosphate in the cytosol. anteisopentadecanoyl-Phosphatidylglycerophosphate phosphohydrolase (EC 3.1.3.27), encoded by SAG0317_RS14085.
- fa12coa,Anteiso-C17:0 CoA Anteisoheptadecanoyl-CoA + Glycerol 3-phosphate => 1-anteisoheptadecanoyl-sn-glycerol 3-phosphate (14-methyl-hexadecanoyl, anteiso-C17) + CoA in the cytosol. anteisoheptadecanoyl-glycerol-3-phosphate O-acyltransferase (EC 2.3.1.15), encoded by WP_001021324.1 or (SAG0317_RS17505 and SAG0317_RS20870).
- 1-anteisoheptadecanoyl-sn-glycerol 3-phosphate (14-methyl-hexadecanoyl, anteiso-C17) + fa12coa,Anteiso-C17:0 CoA Anteisoheptadecanoyl-CoA => CoA + 1,2-dianteisoheptadecanoyl-sn-glycerol 3-phosphate (14-methyl-hexadecanoyl, anteiso-C17) in the cytosol. anteisoheptadecanoyl-1-acylglycerol-3-phosphate O-acyltransferase (EC 2.3.1.51), encoded by SAG0317_RS15155.
- CTP + H+ + 1,2-dianteisoheptadecanoyl-sn-glycerol 3-phosphate (14-methyl-hexadecanoyl, anteiso-C17) => CDP-1,2-dianteisoheptadecanoylglycerol (14-methyl-hexadecanoyl, anteiso-C17) + Diphosphate in the cytosol. anteisoheptadecanoyl-phosphatidate cytidylyltransferase (EC 2.7.7.41), encoded by SAG0317_RS11200 or WP_000664683.1.
- CDP-1,2-dianteisoheptadecanoylglycerol (14-methyl-hexadecanoyl, anteiso-C17) + Glycerol 3-phosphate => CMP + H+ + Phosphatidylglycerophosphate (14-methyl-hexadecanoyl, anteiso-C17) in the cytosol. anteisoheptadecanoyl-CDPdiacylglycerolsn-glycerol-3-phosphate 3-phosphatidyltransferase (EC 2.7.8.5), encoded by SAG0317_RS16215 or WP_000239224.1.
- H2O + Phosphatidylglycerophosphate (14-methyl-hexadecanoyl, anteiso-C17) => Phosphatidylglycerol (14-methyl-hexadecanoyl, anteiso-C17) + phosphate in the cytosol. anteisoheptadecanoyl-Phosphatidylglycerophosphate phosphohydrolase (EC 3.1.3.27), encoded by SAG0317_RS14085.
- CDP-1,2-dianteisoheptadecanoylglycerol (14-methyl-hexadecanoyl, anteiso-C17) + L-serine => CMP + H+ + Phosphatidylserine (14-methyl-hexadecanoyl, anteiso-C17) in the cytosol. anteisoheptadecanoyl-CDPdiacylglycerol-serine O-phosphatidyltransferase (EC 2.7.8.8), no gene assigned.
- H+ + Phosphatidylserine (14-methyl-hexadecanoyl, anteiso-C17) => CO2 + Phosphatidylethanolamine (14-methyl-hexadecanoyl, anteiso-C17) in the cytosol. anteisoheptadecanoyl-phosphatidylserine decarboxylase (EC 4.1.1.65), no gene assigned.
- H2O + 1,2-dianteisoheptadecanoyl-sn-glycerol 3-phosphate (14-methyl-hexadecanoyl, anteiso-C17) => 1,2-Dianteisoheptadecanoyl-sn-glycerol + phosphate in the cytosol. anteisoheptadecanoyl-phosphatidic acid phosphatase (EC 3.1.3.4), no gene assigned.
- 1,2-Dianteisoheptadecanoyl-sn-glycerol + UDPglucose <=> H+ + Monoglucosyl-1,2 dianteisoheptadecanoylglycerol + UDP in the cytosol. anteisoheptadecanoyl-UDP-glucosyltransferase (monoglucosyl), no gene assigned.
- Monoglucosyl-1,2 dianteisoheptadecanoylglycerol + UDPglucose <=> Diglucosyl-1,2 dianteisoheptadecanoylglycerol + H+ + UDP in the cytosol. anteisoheptadecanoyl-UDP-glucosyltransferase (diglucosyl), no gene assigned.
- 1,2-Dianteisoheptadecanoyl-sn-glycerol + ATP => ADP + H+ + 1,2-dianteisoheptadecanoyl-sn-glycerol 3-phosphate (14-methyl-hexadecanoyl, anteiso-C17) in the cytosol. anteisoheptadecanoyl-Diacylglycerol kinase (EC 2.7.1.107), encoded by SAG0317_RS17015 or WP_000744293.1 or WP_000177414.1 or WP_000833762.1.
- Glycerol 3-phosphate + H+ + fa1coa,Iso-C14:0 CoA Isotetradecanoyl-CoA => 1-isotetradecanoyl-sn-glycerol 3-phosphate (12-methyl-tridecanoyl, iso-C14) + CoA in the cytosol. isotetradecanoyl-glycerol-3-phosphate O-acyltransferase (EC 2.3.1.15), encoded by WP_001021324.1 or (SAG0317_RS17505 and SAG0317_RS20870).
- 1-isotetradecanoyl-sn-glycerol 3-phosphate (12-methyl-tridecanoyl, iso-C14) + fa1coa,Iso-C14:0 CoA Isotetradecanoyl-CoA => CoA + H+ + 1,2-diisotetradecanoyl-sn-glycerol 3-phosphate (12-methyl-tridecanoyl, iso-C14) in the cytosol. isotetradecanoyl-1-acylglycerol-3-phosphate O-acyltransferase (EC 2.3.1.51), encoded by SAG0317_RS15155.
- CTP + H+ + 1,2-diisotetradecanoyl-sn-glycerol 3-phosphate (12-methyl-tridecanoyl, iso-C14) => CDP-1,2-diisotetradecanoylglycerol (12-methyl-tridecanoyl, iso-C14) + Diphosphate in the cytosol. isotetradecanoyl-phosphatidate cytidylyltransferase (EC 2.7.7.41), encoded by WP_000664683.1 or SAG0317_RS11200.
- CDP-1,2-diisotetradecanoylglycerol (12-methyl-tridecanoyl, iso-C14) + Glycerol 3-phosphate => CMP + H+ + Phosphatidylglycerophosphate (12-methyltridecanoyl, iso-C14) in the cytosol. isotetradecanoyl-CDPdiacylglycerolsn-glycerol-3-phosphate 3-phosphatidyltransferase (EC 2.7.8.5), encoded by WP_000239224.1 or SAG0317_RS16215.
- H2O + Phosphatidylglycerophosphate (12-methyltridecanoyl, iso-C14) => Phosphatidylglycerol (12-methyltridecanoyl, iso-C14) + phosphate in the cytosol. isotetradecanoyl-Phosphatidylglycerophosphate phosphohydrolase (EC 3.1.3.27), encoded by SAG0317_RS14085.
- Glycerol 3-phosphate + H+ + fa3coa,Iso-C15:0 CoA Isopentadecanoyl-CoA => 1-isopentadecanoyl-sn-glycerol 3-phosphate (13-methyl-tetradecanoyl, iso-C15) + CoA in the cytosol. isopentadecanoyl-glycerol-3-phosphate O-acyltransferase (EC 2.3.1.15), encoded by WP_001021324.1 or (SAG0317_RS17505 and SAG0317_RS20870).
- 1-isopentadecanoyl-sn-glycerol 3-phosphate (13-methyl-tetradecanoyl, iso-C15) + fa3coa,Iso-C15:0 CoA Isopentadecanoyl-CoA => CoA + H+ + 1,2-diisopentadecanoyl-sn-glycerol 3-phosphate (13-methyl-tetradecanoyl, iso-C15) in the cytosol. isopentadecanoyl-1-acylglycerol-3-phosphate O-acyltransferase (EC 2.3.1.51), encoded by SAG0317_RS15155.
- CTP + H+ + 1,2-diisopentadecanoyl-sn-glycerol 3-phosphate (13-methyl-tetradecanoyl, iso-C15) => CDP-1,2-diisopentadecanoylglycerol (13-methyl-tetradecanoyl, iso-C15) + Diphosphate in the cytosol. isopentadecanoyl-phosphatidate cytidylyltransferase (EC 2.7.7.41), encoded by SAG0317_RS11200 or WP_000664683.1.
- CDP-1,2-diisopentadecanoylglycerol (13-methyl-tetradecanoyl, iso-C15) + Glycerol 3-phosphate => CMP + H+ + Phosphatidylglycerophosphate (13-methyltetradecanoyl, iso-C15) in the cytosol. isopentadecanoyl-CDPdiacylglycerolsn-glycerol-3-phosphate 3-phosphatidyltransferase (EC 2.7.8.5), encoded by SAG0317_RS16215 or WP_000239224.1.
- H2O + Phosphatidylglycerophosphate (13-methyltetradecanoyl, iso-C15) => Phosphatidylglycerol (13-methyltetradecanoyl, iso-C15) + phosphate in the cytosol. isopentadecanoyl-Phosphatidylglycerophosphate phosphohydrolase (EC 3.1.3.27), encoded by SAG0317_RS14085.
- Glycerol 3-phosphate + H+ + fa6coa,Iso-C16:0 CoA Isohexadecanoyl-CoA => 1-isohexadecanoyl-sn-glycerol 3-phosphate (14-methyl-pentadecanoyl, iso-C16) + CoA in the cytosol. isohexadecanoyl-glycerol-3-phosphate O-acyltransferase (EC 2.3.1.15), encoded by WP_001021324.1 or (SAG0317_RS17505 and SAG0317_RS20870).
- 1-isohexadecanoyl-sn-glycerol 3-phosphate (14-methyl-pentadecanoyl, iso-C16) + fa6coa,Iso-C16:0 CoA Isohexadecanoyl-CoA => CoA + H+ + 1,2-diisohexadecanoyl-sn-glycerol 3-phosphate (14-methyl-pentadecanoyl, iso-C16) in the cytosol. isohexadecanoyl-1-acylglycerol-3-phosphate O-acyltransferase (EC 2.3.1.51), encoded by SAG0317_RS15155.
- CTP + H+ + 1,2-diisohexadecanoyl-sn-glycerol 3-phosphate (14-methyl-pentadecanoyl, iso-C16) => CDP-1,2-diisohexadecanoylglycerol (14-methyl-pentadecanoyl, iso-C16) + Diphosphate in the cytosol. isohexadecanoyl-phosphatidate cytidylyltransferase (EC 2.7.7.41), encoded by WP_000664683.1 or SAG0317_RS11200.
- CDP-1,2-diisohexadecanoylglycerol (14-methyl-pentadecanoyl, iso-C16) + Glycerol 3-phosphate => CMP + H+ + Phosphatidylglycerophosphate (14-methylpentadecanoyl, iso-C16) in the cytosol. isohexadecanoyl-CDPdiacylglycerolsn-glycerol-3-phosphate 3-phosphatidyltransferase (EC 2.7.8.5), encoded by SAG0317_RS16215 or WP_000239224.1.
- H2O + Phosphatidylglycerophosphate (14-methylpentadecanoyl, iso-C16) => Phosphatidylglycerol (14-methylpentadecanoyl, iso-C16) + phosphate in the cytosol. isohexadecanoyl-Phosphatidylglycerophosphate phosphohydrolase (EC 3.1.3.27), encoded by SAG0317_RS14085.
- Glycerol 3-phosphate + fa11coa, Iso-C17:0 CoA Isoheptadecanoyl-CoA => 1-isoheptadecanoyl-sn-glycerol 3-phosphate (15-methyl-hexadecanoyl, iso-C17) + CoA in the cytosol. isoheptadecanoyl-glycerol-3-phosphate O-acyltransferase (EC 2.3.1.15), encoded by WP_001021324.1 or (SAG0317_RS20870 and SAG0317_RS17505).
- 1-isoheptadecanoyl-sn-glycerol 3-phosphate (15-methyl-hexadecanoyl, iso-C17) + fa11coa, Iso-C17:0 CoA Isoheptadecanoyl-CoA => CoA + 1,2-diisoheptadecanoyl-sn-glycerol 3-phosphate (15-methyl-hexadecanoyl, iso-C17) in the cytosol. isoheptadecanoyl-1-acylglycerol-3-phosphate O-acyltransferase (EC 2.3.1.51), encoded by SAG0317_RS15155.
- CTP + H+ + 1,2-diisoheptadecanoyl-sn-glycerol 3-phosphate (15-methyl-hexadecanoyl, iso-C17) => CDP-1,2-diisoheptadecanoylglycerol (15-methyl-hexadecanoyl, iso-C17) + Diphosphate in the cytosol. isoheptadecanoyl-phosphatidate cytidylyltransferase (EC 2.7.7.41), encoded by SAG0317_RS11200 or WP_000664683.1.
- CDP-1,2-diisoheptadecanoylglycerol (15-methyl-hexadecanoyl, iso-C17) + Glycerol 3-phosphate => CMP + H+ + Phosphatidylglycerophosphate (15-methyl-hexadecanoyl, iso-C17) in the cytosol. isoheptadecanoyl-CDPdiacylglycerolsn-glycerol-3-phosphate 3-phosphatidyltransferase (EC 2.7.8.5), encoded by SAG0317_RS16215 or WP_000239224.1.
- H2O + Phosphatidylglycerophosphate (15-methyl-hexadecanoyl, iso-C17) => Phosphatidylglycerol (15-methyl-hexadecanoyl, iso-C17) + phosphate in the cytosol. isoheptadecanoyl-Phosphatidylglycerophosphate phosphohydrolase (EC 3.1.3.27), encoded by SAG0317_RS14085.
- CDP-1,2-diisoheptadecanoylglycerol (15-methyl-hexadecanoyl, iso-C17) + L-serine => CMP + H+ + Phosphatidylserine (15-methyl-hexadecanoyl, iso-C17) in the cytosol. isoheptadecanoyl-CDPdiacylglycerol-serine O-phosphatidyltransferase (EC 2.7.8.8), no gene assigned.
- H+ + Phosphatidylserine (15-methyl-hexadecanoyl, iso-C17) => CO2 + Phosphatidylethanolamine (15-methyl-hexadecanoyl, iso-C17) in the cytosol. isoheptadecanoyl-phosphatidylserine decarboxylase (EC 4.1.1.65), no gene assigned.
- H2O + 1,2-diisoheptadecanoyl-sn-glycerol 3-phosphate (15-methyl-hexadecanoyl, iso-C17) => 1,2-Diisoheptadecanoyl-sn-glycerol + phosphate in the cytosol. isoheptadecanoyl-phosphatidic acid phosphatase (EC 3.1.3.4), no gene assigned.
- 1,2-Diisoheptadecanoyl-sn-glycerol + ATP => ADP + H+ + 1,2-diisoheptadecanoyl-sn-glycerol 3-phosphate (15-methyl-hexadecanoyl, iso-C17) in the cytosol. isoheptadecanoyl-Diacylglycerol kinase (EC 2.7.1.107), encoded by WP_000833762.1 or SAG0317_RS17015 or WP_000744293.1 or WP_000177414.1.
- CTP + Glycerol 3-phosphate + H+ => CDPglycerol + Diphosphate in the cytosol. glycerol-3-phosphate cytidylyltransferase (EC 2.7.7.39), no gene assigned.
- Glycerol 3-phosphate + NAD+ <=> Dihydroxyacetone phosphate + H+ + NADH in the cytosol. Glycerol-3-Phosphate Dehydrogenase (NAD) (EC 1.1.1.94), encoded by SAG0317_RS12905 or SAG0317_RS12905.
- Glycerol 3-phosphate + NADP+ => Dihydroxyacetone phosphate + H+ + NADPH in the cytosol. glycerol-3-phosphate dehydrogenase (NADP) (EC 1.1.1.94), encoded by SAG0317_RS12905 or SAG0317_RS12905.
- Glycerol 3-phosphate + O2 => Dihydroxyacetone phosphate + Hydrogen peroxide in the cytosol. glycerol 3 phosphate oxidase (EC 1.1.3.21), encoded by glpO or SAG0317_RS18675.
- CTP + D-Fructose 6-phosphate <=> CDP + D-Fructose 1,6-bisphosphate + H+ in the cytosol. CTP:D-fructose-6-phosphate 1-phosphotransferase, encoded by SAG0317_RS11335.
- 1,2-Diacyl-sn-glycerol (didodecanoyl, n-C12:0) + ATP => ADP + H+ + 1,2-didodecanoyl-sn-glycerol 3-phosphate in the cytosol. diacylglycerol kinase (n-C12:0) (EC 2.7.1.107), encoded by SAG0317_RS17015 or WP_000744293.1 or WP_000177414.1 or WP_000833762.1.
- 1,2-Diacyl-sn-glycerol (ditetradecanoyl, n-C14:0) + ATP => ADP + H+ + 1,2-ditetradecanoyl-sn-glycerol 3-phosphate in the cytosol. diacylglycerol kinase (n-C14:0) (EC 2.7.1.107), encoded by SAG0317_RS17015 or WP_000744293.1 or WP_000177414.1 or WP_000833762.1.
- 1,2-Diacyl-sn-glycerol (ditetradec-7-enoyl, n-C14:1) + ATP => ADP + H+ + 1,2-ditetradec-7-enoyl-sn-glycerol 3-phosphate in the cytosol. diacylglycerol kinase (n-C14:1) (EC 2.7.1.107), encoded by WP_000833762.1 or WP_000744293.1 or SAG0317_RS17015 or WP_000177414.1.
- 1,2-Diacyl-sn-glycerol (dihexadecanoyl, n-C16:0) + ATP => ADP + H+ + 1,2-dihexadecanoyl-sn-glycerol 3-phosphate in the cytosol. diacylglycerol kinase (n-C16:0) (EC 2.7.1.107), encoded by WP_000833762.1 or WP_000177414.1 or WP_000744293.1 or SAG0317_RS17015.
- 1,2-Diacyl-sn-glycerol (dihexadec-9-enoyl, n-C16:1) + ATP => ADP + H+ + 1,2-dihexadec-9-enoyl-sn-glycerol 3-phosphate in the cytosol. diacylglycerol kinase (n-C16:1) (EC 2.7.1.107), encoded by WP_000833762.1 or WP_000177414.1 or WP_000744293.1 or SAG0317_RS17015.
- 1,2-Diacyl-sn-glycerol (dioctadec-11-enoyl, n-C18:1) + ATP => ADP + H+ + 1,2-dioctadec-11-enoyl-sn-glycerol 3-phosphate in the cytosol. diacylglycerol kinase (n-C18:1) (EC 2.7.1.107), encoded by WP_000177414.1 or WP_000744293.1 or SAG0317_RS17015 or WP_000833762.1.
- (2-Aminoethyl)phosphonate + CTP + H+ => CMP-2-aminoethylphosphonate + Diphosphate in the cytosol. Ethanolamine-Phosphate Cytidylyltransferase (EC 2.7.7.14), encoded by SAG0317_RS14335.
- sn-Glycero-3-phosphocholine + H2O => Choline + Glycerol 3-phosphate + H+ in the cytosol. Glycerophosphodiester Phosphodiesterase (Glycerophosphocholine) (EC 3.1.4.2, 3.1.4.46), encoded by WP_001878659.1 or SAG0317_RS19040.
- Choline + NADP+ <=> betaine aldehyde + H+ + NADPH in the cytosol. Choline dehydrogenase (NADP), encoded by SAG0317_RS17350 or SAG0317_RS17345 or QOR44_RS07990.
- ATP + Choline => ADP + choline phosphate(1-) + H+ in the cytosol. Choline Kinase (EC 2.7.1.32), encoded by SAG0317_RS19250 or WP_000659719.1.
- sn-Glycero-3-phosphoethanolamine + H2O => Ethanolamine + Glycerol 3-phosphate + H+ in the cytosol. Glycerophosphodiester phosphodiesterase (Glycerophosphoethanolamine) (EC 3.1.4.46), encoded by SAG0317_RS19040 or WP_001878659.1.
- Glycerophosphoglycerol + H2O => Glycerol 3-phosphate + Glycerol + H+ in the cytosol. Glycerophosphodiester phosphodiesterase (Glycerophosphoglycerol) (EC 3.1.4.46), encoded by SAG0317_RS19040 or WP_001878659.1.
- 1,2-Dianteisopentadecanoyl-sn-glycerol + ATP => ADP + H+ + 1,2-dianteisopentadecanoyl-sn-glycerol 3-phosphate (12-methyl-tetradecanoyl, anteiso-C15) in the cytosol. anteisopentadecanoyl-Diacylglycerol kinase (EC 2.7.1.107), encoded by WP_000833762.1 or WP_000177414.1 or SAG0317_RS17015 or WP_000744293.1.
- 1,2-Diisohexadecanoyl-sn-glycerol + ATP => ADP + H+ + 1,2-diisohexadecanoyl-sn-glycerol 3-phosphate (14-methyl-pentadecanoyl, iso-C16) in the cytosol. isohexadecanoyl-Diacylglycerol kinase (EC 2.7.1.107), encoded by WP_000744293.1 or SAG0317_RS17015 or WP_000177414.1 or WP_000833762.1.
- 1,2-Diisopentadecanoyl-sn-glycerol + ATP => ADP + H+ + 1,2-diisopentadecanoyl-sn-glycerol 3-phosphate (13-methyl-tetradecanoyl, iso-C15) in the cytosol. isopentadecanoyl-Diacylglycerol kinase (EC 2.7.1.107), encoded by WP_000177414.1 or SAG0317_RS17015 or WP_000744293.1 or WP_000833762.1.
- 1,2-Diisotetradecanoyl-sn-glycerol + ATP => ADP + H+ + 1,2-diisotetradecanoyl-sn-glycerol 3-phosphate (12-methyl-tridecanoyl, iso-C14) in the cytosol. isotetradecanoyl-Diacylglycerol kinase (EC 2.7.1.107), encoded by WP_000744293.1 or SAG0317_RS17015 or WP_000177414.1 or WP_000833762.1.
- 2-Acyl-Sn-Glycero-3-Phosphocholine <=> lysophosphatidylcholine in the cytosol. Lysolecithin 2,3-acylmutase, encoded by glmM or SAG0317_RS15760.
- N-methylethanolaminium phosphate(1-) + CTP + H+ <=> CDP-N-methylethanolamine + Diphosphate in the cytosol. CTP:N-methylethanolamine-phosphate cytidylyltransferase, encoded by SAG0317_RS19715 or WP_001865311.1.
- CTP + O-phosphonatoethanaminium(1-) + H+ => CDP-ethanolamine(1-) + Diphosphate in the cytosol. Phosphoethanolamine Cytidyltransferase (EC 2.7.7.14), encoded by SAG0317_RS14335.
- 1-alkyl 2-acylglycerol + CDP-ethanolamine(1-) + H+ => 1-alkyl 2-acylglycerol 3-phosphoethanolamine + CMP + H2O in the cytosol. Alkyl Acylglycerol Phosphoethanolamine Transferase, encoded by mraY or SAG0317_RS18605.

Genes: WP_001044781.1, SAG0317_RS12600, SAG0317_RS15155, mraY, SAG0317_RS18605, SAG0317_RS17350, SAG0317_RS17345, QOR44_RS07990, SAG0317_RS19250, WP_000659719.1, SAG0317_RS20365, SAG0317_RS11335, SAG0317_RS17015, WP_000744293.1, WP_000177414.1, WP_000833762.1, SAG0317_RS11200, WP_000664683.1, SAG0317_RS14335, WP_001021324.1, SAG0317_RS17505, SAG0317_RS20870, SAG0317_RS12905, glpO, SAG0317_RS18675, SAG0317_RS18390, QOR44_RS01865, QOR44_RS09470, SAG0317_RS16840, glpK, SAG0317_RS18680, WP_001878659.1, SAG0317_RS19040, glmM, SAG0317_RS15760, SAG0317_RS19715, WP_001865311.1, SAG0317_RS14085, SAG0317_RS16215, WP_000239224.1